One subsystem of Escherichia_coli_iCH360 (marco-corrao/metabolic_modelling), a genome-scale metabolic model of Escherichia coli: 16 reactions and 16 genes.
The model file names no subsystems; reactions are grouped by the subsystem or pathway that their identifiers have in BiGG, VMH, KEGG or MetaCyc, so a group may be only a fragment of its pathway.

1. 3-isopropylmalate dehydrogenase, EC 1.1.1.85
   3-Carboxy-2-hydroxy-4-methylpentanoate + Nicotinamide adenine dinucleotide -> 3-Carboxy-4-methyl-2-oxopentanoate + H+ + Nicotinamide adenine dinucleotide - reduced  (cytosol)
   Genes: leuB or dmlA

2. 2-Oxo-4-methyl-3-carboxypentanoate decarboxylation, EC 1.1.1.85
   3-Carboxy-4-methyl-2-oxopentanoate + H+ -> 4-Methyl-2-oxopentanoate + CO2  (cytosol)
   Genes: none (spontaneous)

3. Leucine transaminase (irreversible), EC 2.6.1.42, 2.6.1.6, 2.6.1.67
   4-Methyl-2-oxopentanoate + L-Glutamate -> 2-Oxoglutarate + L-Leucine  (cytosol)
   Genes: ilvE or tyrB

4. Isoleucine transaminase, EC 2.6.1.42
   2-Oxoglutarate + L-Isoleucine <-> (S)-3-Methyl-2-oxopentanoate + L-Glutamate  (cytosol)
   Genes: ilvE

5. Valine transaminase, EC 2.6.1.42, 2.6.1.6
   2-Oxoglutarate + L-Valine <-> 3-Methyl-2-oxobutanoate + L-Glutamate  (cytosol)
   Genes: ilvE

6. 2-isopropylmalate synthase, EC 2.3.3.13
   3-Methyl-2-oxobutanoate + Acetyl-CoA + H2O -> 3-Carboxy-3-hydroxy-4-methylpentanoate + Coenzyme A + H+  (cytosol)
   Genes: leuA

7. 2-isopropylmalate hydratase, EC 4.2.1.33
   2-Isopropylmaleate + H2O <-> 3-Carboxy-3-hydroxy-4-methylpentanoate  (cytosol)
   Genes: leuD and leuC

8. Valine-pyruvate aminotransferase, EC 2.6.1.66
   3-Methyl-2-oxobutanoate + L-Alanine <-> Pyruvate + L-Valine  (cytosol)
   Genes: avtA

9. 2-aceto-2-hydroxybutanoate synthase, EC 2.2.1.6
   2-Oxobutanoate + H+ + Pyruvate -> (S)-2-Aceto-2-hydroxybutanoate + CO2  (cytosol)
   Genes: (ilvN and ilvB) or (ilvI and ilvH)

10. Ketol-acid reductoisomerase (2-Acetolactate), EC 1.1.1.86
   (S)-2-Aceto-2-hydroxybutanoate + H+ + Nicotinamide adenine dinucleotide phosphate - reduced <-> (R)-2,3-Dihydroxy-3-methylpentanoate + Nicotinamide adenine dinucleotide phosphate  (cytosol)
   Genes: ilvC

11. Dihydroxy-acid dehydratase (2,3-dihydroxy-3-methylpentanoate), EC 4.2.1.9
   (R)-2,3-Dihydroxy-3-methylpentanoate -> (S)-3-Methyl-2-oxopentanoate + H2O  (cytosol)
   Genes: ilvD

12. Acetolactate synthase, EC 2.2.1.6
   H+ + 2 Pyruvate -> (S)-2-Acetolactate + CO2  (cytosol)
   Genes: (ilvI and ilvH) or (ilvN and ilvB)

13. Ketol-acid reductoisomerase (2,3-dihydroxy-3-methylbutanoate), EC 1.1.1.86, 1.1.1.383
   (R)-2,3-Dihydroxy-3-methylbutanoate + Nicotinamide adenine dinucleotide phosphate <-> (S)-2-Acetolactate + H+ + Nicotinamide adenine dinucleotide phosphate - reduced  (cytosol)
   Genes: ilvC

14. Dihydroxy-acid dehydratase (2,3-dihydroxy-3-methylbutanoate), EC 4.2.1.9
   (R)-2,3-Dihydroxy-3-methylbutanoate -> 3-Methyl-2-oxobutanoate + H2O  (cytosol)
   Genes: ilvD

15. 3-isopropylmalate dehydratase, EC 4.2.1.33
   3-Carboxy-2-hydroxy-4-methylpentanoate <-> 2-Isopropylmaleate + H2O  (cytosol)
   Genes: leuD and leuC

16. L-threonine deaminase, EC 4.3.1.19
   L-Threonine -> 2-Oxobutanoate + Ammonium  (cytosol)
   Genes: ilvA or tdcB

Subsystem: Valine, leucine, and isoleucine metabolism